Vancomycin resistance - Klebsiella pneumoniae subsp. pneumoniae KPNIH10
KEGG pathway kpc01502
Organism: Klebsiella pneumoniae subsp. pneumoniae KPNIH10 (Prokaryotes > Bacteria > Enterobacteria > Klebsiella)
Derived from the reference map by orthology, which does not show that the pathway is active here.
Class: Human Diseases > Drug resistance: antimicrobial

Genes
- ddl (KPNIH10_04105): D-alanine--D-alanine ligase [K01921; EC 6.3.2.4]
- KPNIH10_05320: D-alanine--D-alanine ligase [K01921; EC 6.3.2.4]
- alr (KPNIH10_01485): alanine racemase [K01775; EC 5.1.1.1]
- KPNIH10_16300: alanine racemase [K01775; EC 5.1.1.1]
- murF (KPNIH10_04075): UDP-N-acetylmuramoyl-tripeptide--D-alanyl-D-alanine ligase [K01929; EC 6.3.2.10]
- mraY (KPNIH10_04080): phospho-N-acetylmuramoyl-pentapeptide-transferase [K01000; EC 2.7.8.13]
- murG (KPNIH10_04095): UDP-diphospho-muramoylpentapeptide beta-N-acetylglucosaminyltransferase [K02563; EC 2.4.1.227]
